Alanine and Aspartate Metabolism in an organism or community that the file does not name
Subsystem of RPal_CGA009_base (Unsaif/metabolic_modelling_advancements), a genome-scale metabolic model of an organism or community that the file does not name. It holds 6 reactions and 9 genes.
The model file names no subsystems; reactions are grouped by the subsystem or pathway that their identifiers have in BiGG, VMH, KEGG or MetaCyc, so a group may be only a fragment of its pathway.

- L-Alanine ⇌ D-Alanine in the cytosol. Alanine racemase (EC 5.1.1.1), encoded by WP_011158630.1.
- 2-Oxoglutarate + L-Alanine ⇌ L-Glutamate + Pyruvate in the cytosol. L-alanine transaminase (EC 2.6.1.2), encoded by WP_011156957.1 or WP_011158053.1.
- 2-Oxoglutarate + L-Aspartate ⇌ L-Glutamate + Oxaloacetate in the cytosol. Aspartate transaminase (EC 2.6.1.1), encoded by WP_011157568.1 or WP_011157996.1 or WP_042441113.1 or WP_042441707.1.
- L-Alanine + Oxaloacetate ⇌ L-Aspartate + Pyruvate in the cytosol. E L-alanine-alpha-keto acid aminotransferase (EC 2.6.1.12), encoded by WP_011156356.1.
- L-Aspartate + H2O + O2 → Hydrogen peroxide + Ammonium + Oxaloacetate in the cytosol. L-aspartate oxidase (EC 1.4.3.2), encoded by WP_011156618.1.
- L-Aspartate + ATP + Ammonium → AMP + L-Asparagine + H+ + Diphosphate in the cytosol. Asparagine synthetase (EC 6.3.1.1, 6.3.5.4), no gene assigned.

Genes: WP_011158630.1, WP_011156957.1, WP_011158053.1, WP_011156618.1, WP_011157568.1, WP_011157996.1, WP_042441113.1, WP_042441707.1, WP_011156356.1